icosapentaenoate biosynthesis III (8-desaturase, mammals) in Turicimonas muris
Subsystem of YL45 (AGStecher/OMM12-Resource), a genome-scale metabolic model of Turicimonas muris. It holds 33 reactions and 1 gene.

1. Butanoate:CoA ligase (AMP-forming) (rxn00873_c0), EC 6.2.1.2, 6.2.1.3
   ATP + CoA + Butyrate => PPi + H+ + AMP + Butyryl-CoA  (cytosol)
   Genes: QQQ95969_1
   KEGG R01176; MetaNetX MNXR106852

2. Palmitate:CoA ligase (AMP-forming) (rxn00947_c0), EC 6.2.1.2, 6.2.1.3
   ATP + CoA + Palmitate => PPi + H+ + AMP + Palmitoyl-CoA  (cytosol)
   Genes: QQQ95969_1
   KEGG R01280; MetaNetX MNXR99153

3. FACOAL140(ISO) (rxn05247_c0), EC 6.2.1.2, 6.2.1.3
   ATP + CoA + fa1 => PPi + AMP + fa1coa  (cytosol)
   Genes: QQQ95969_1

4. FACOAL150(anteiso) (rxn05248_c0), EC 6.2.1.2, 6.2.1.3
   ATP + CoA + fa4 => PPi + AMP + fa4coa  (cytosol)
   Genes: QQQ95969_1

5. FACOAL150(ISO) (rxn05249_c0), EC 6.2.1.2, 6.2.1.3
   ATP + CoA + fa3 => PPi + AMP + fa3coa  (cytosol)
   Genes: QQQ95969_1

6. FACOAL160(ISO) (rxn05250_c0), EC 6.2.1.2, 6.2.1.3
   ATP + CoA + fa6 => PPi + AMP + fa6coa  (cytosol)
   Genes: QQQ95969_1

7. FACOAL170(anteiso) (rxn05251_c0), EC 6.2.1.2, 6.2.1.3
   ATP + CoA + fa12 => PPi + AMP + fa12coa  (cytosol)
   Genes: QQQ95969_1

8. FACOAL170(ISO) (rxn05252_c0), EC 6.2.1.2, 6.2.1.3
   ATP + CoA + fa11 => PPi + AMP + fa11coa  (cytosol)
   Genes: QQQ95969_1

9. acyl-coenzyme A ligase (rxn05736_c0), EC 6.2.1.2, 6.2.1.3
   ATP + CoA + Myristic acid => PPi + H+ + AMP + Myristoyl-CoA  (cytosol)
   Genes: QQQ95969_1

10. fatty-acid-CoA ligase (decanoate transport via vectoral Co-A coupling) (rxn08448_c0), EC 6.2.1.2, 6.2.1.3
   ATP [cytosol] + CoA [cytosol] + H+ [extracellular space] + Decanoate [extracellular space] => PPi [cytosol] + 2 H+ [cytosol] + AMP [cytosol] + Decanoyl-CoA [cytosol]
   Genes: QQQ95969_1

11. fatty-acid-CoA ligase (dodecanoate transport via vectoral Co-A coupling) (rxn08449_c0), EC 6.2.1.2, 6.2.1.3
   ATP [cytosol] + CoA [cytosol] + H+ [extracellular space] + ddca [extracellular space] => PPi [cytosol] + 2 H+ [cytosol] + AMP [cytosol] + Lauroyl-CoA [cytosol]
   Genes: QQQ95969_1

12. fatty-acid-CoA ligase (tetradecanoate transport via vectoral Co-A coupling) (rxn08450_c0), EC 6.2.1.2, 6.2.1.3
   ATP [cytosol] + CoA [cytosol] + H+ [extracellular space] + Myristic acid [extracellular space] => PPi [cytosol] + 2 H+ [cytosol] + AMP [cytosol] + Myristoyl-CoA [cytosol]
   Genes: QQQ95969_1

13. fatty-acid-CoA ligase (tetradecenoate transport via vectoral Co-A coupling) (rxn08451_c0), EC 6.2.1.2, 6.2.1.3
   ATP [cytosol] + CoA [cytosol] + H+ [extracellular space] + tetradecenoate [extracellular space] => PPi [cytosol] + H+ [cytosol] + AMP [cytosol] + Tetradecenoyl-CoA [cytosol]
   Genes: QQQ95969_1

14. fatty-acid-CoA ligase (hexadecanoate transport via vectoral Co-A coupling) (rxn08452_c0), EC 6.2.1.2, 6.2.1.3
   ATP [cytosol] + CoA [cytosol] + H+ [extracellular space] + Palmitate [extracellular space] => PPi [cytosol] + 2 H+ [cytosol] + AMP [cytosol] + Palmitoyl-CoA [cytosol]
   Genes: QQQ95969_1

15. fatty-acid-CoA ligase (hexadecenoate transport via vectoral Co-A coupling) (rxn08453_c0), EC 6.2.1.2, 6.2.1.3
   ATP [cytosol] + CoA [cytosol] + H+ [extracellular space] + hexadecenoate [extracellular space] => PPi [cytosol] + H+ [cytosol] + AMP [cytosol] + Hexadecenoyl-CoA [cytosol]
   Genes: QQQ95969_1

16. fatty-acid-CoA ligase (octadecanoate transport via vectoral Co-A coupling) (rxn08454_c0), EC 6.2.1.2, 6.2.1.3
   ATP [cytosol] + CoA [cytosol] + H+ [extracellular space] + ocdca [extracellular space] => PPi [cytosol] + 2 H+ [cytosol] + AMP [cytosol] + strcoa [cytosol]
   Genes: QQQ95969_1

17. fatty-acid-CoA ligase (octadecenoate transport via vectoral Co-A coupling) (rxn08455_c0), EC 6.2.1.2, 6.2.1.3
   ATP [cytosol] + CoA [cytosol] + H+ [extracellular space] + octadecenoate [extracellular space] => PPi [cytosol] + H+ [cytosol] + AMP [cytosol] + Octadecenoyl-CoA [cytosol]
   Genes: QQQ95969_1

18. fatty-acid-CoA ligase (hexanoate transport via vectoral Co-A coupling) (rxn08456_c0), EC 6.2.1.2, 6.2.1.3
   ATP [cytosol] + CoA [cytosol] + H+ [extracellular space] + Hexanoate [extracellular space] => PPi [cytosol] + 2 H+ [cytosol] + AMP [cytosol] + Hexanoyl-CoA [cytosol]
   Genes: QQQ95969_1

19. fatty-acid-CoA ligase (octanoate transport via vectoral Co-A coupling) (rxn08457_c0), EC 6.2.1.2, 6.2.1.3
   ATP [cytosol] + CoA [cytosol] + H+ [extracellular space] + octanoate [extracellular space] => PPi [cytosol] + 2 H+ [cytosol] + AMP [cytosol] + Octanoyl-CoA [cytosol]
   Genes: QQQ95969_1

20. octanoyl-CoA ligase (rxn09444_c0), EC 6.2.1.2, 6.2.1.3
   ATP + CoA + octanoate => PPi + H+ + AMP + Octanoyl-CoA  (cytosol)
   Genes: QQQ95969_1
   MetaNetX MNXR99205

21. fatty-acid--CoA ligase (octadecynoate) (rxn09447_c0), EC 6.2.1.2, 6.2.1.3
   ATP + CoA + octadecynoate => PPi + AMP + Octadecynoyl-CoA  (cytosol)
   Genes: QQQ95969_1

22. acyl-coenzyme A ligase (rxn09449_c0), EC 6.2.1.2, 6.2.1.3
   ATP + CoA + ocdca => PPi + H+ + AMP + strcoa  (cytosol)
   Genes: QQQ95969_1
   MetaNetX MNXR99164

23. acyl-coenzyme A ligase (rxn09452_c0), EC 6.2.1.2, 6.2.1.3
   ATP + CoA + ddca => PPi + H+ + AMP + Lauroyl-CoA  (cytosol)
   Genes: QQQ95969_1
   MetaNetX MNXR120051

24. fatty-acid--CoA ligase (decanoate), peroxisomal (rxn09453_c0), EC 6.2.1.2, 6.2.1.3
   ATP + CoA + Decanoate => PPi + H+ + AMP + Decanoyl-CoA  (cytosol)
   Genes: QQQ95969_1
   MetaNetX MNXR118203

25. fatty-acid--CoA ligase (Iso-C16:1) (rxn10019_c0), EC 6.2.1.2, 6.2.1.3
   ATP + CoA + Fatty acid (Iso-C16:1) <=> PPi + H+ + AMP + Iso-C16:1 CoA  (cytosol)
   Genes: QQQ95969_1

26. fatty-acid--CoA ligase (anteiso-C17:1) (rxn10020_c0), EC 6.2.1.2, 6.2.1.3
   ATP + CoA + Fatty acid (Anteiso-C17:1) <=> PPi + H+ + AMP + Anteiso-C17:1 CoA  (cytosol)
   Genes: QQQ95969_1

27. fatty-acid--CoA ligase (Iso-C17:1) (rxn10021_c0), EC 6.2.1.2, 6.2.1.3
   ATP + CoA + Fatty acid (Iso-C17:1) <=> PPi + H+ + AMP + Iso-C17:1 CoA  (cytosol)
   Genes: QQQ95969_1

28. fatty-acid--CoA ligase (Iso-C14:0) (rxn10404_c0), EC 6.2.1.2, 6.2.1.3
   ATP + CoA + fa1 => PPi + AMP + Iso-C14:0 CoA  (cytosol)
   Genes: QQQ95969_1

29. fatty-acid--CoA ligase (anteiso-C15:0) (rxn10405_c0), EC 6.2.1.2, 6.2.1.3
   ATP + CoA + fa4 => PPi + AMP + Anteiso-C15:0 CoA  (cytosol)
   Genes: QQQ95969_1

30. fatty-acid--CoA ligase (Iso-C15:0) (rxn10406_c0), EC 6.2.1.2, 6.2.1.3
   ATP + CoA + fa3 => PPi + AMP + Iso-C15:0 CoA  (cytosol)
   Genes: QQQ95969_1

31. fatty-acid--CoA ligase (Iso-C16:0) (rxn10407_c0), EC 6.2.1.2, 6.2.1.3
   ATP + CoA + fa6 => PPi + AMP + Iso-C16:0 CoA  (cytosol)
   Genes: QQQ95969_1

32. fatty-acid--CoA ligase (Iso-C17:0) (rxn10409_c0), EC 6.2.1.2, 6.2.1.3
   ATP + CoA + fa11 => PPi + AMP + Iso-C17:0 CoA  (cytosol)
   Genes: QQQ95969_1

33. acyl coa transferase (c18:1(c9)) (rxn12282_c0), EC 6.2.1.2, 6.2.1.3
   ATP + CoA + Oleate => PPi + H+ + AMP + cis-octadec-9-enoyl-coa  (cytosol)
   Genes: QQQ95969_1
   MetaNetX MNXR122919